One subsystem of Path2Models BMID000000141496, a genome-scale metabolic model of Leadbetterella byssophila (strain DSM 17132 / KACC 11308 / 4M15): 6 reactions and 1 gene.
The model assigns no subsystems; reactions are grouped by the KEGG pathway of their KEGG reaction, so a group may be only a fragment of its pathway. Arrows are two-way because the pipeline did not curate directions.

1. 4,5:9,10-diseco-3-hydroxy-5,9,17-trioxoandrosta-1(10),2-diene-4-oate hydrolase ( (2Z,4Z)-2-hydroxyhexa-2,4-dienoate-forming), EC 3.7.1.17
   H2O + 3-Hydroxy-5,9,17-trioxo-4,5:9,10-disecoandrosta-1(10),2-dien-4-oate ⇌ H(+) + 2-Hydroxy-cis-hex-2,4-dienoate + 9,17-dioxo-1,2,3,4,10,19-hexanorandrostan-5-oate  (intracellular)
   KEGG R09883

2. 3,4-Dihydroxy-9,10-secoandrosta-1,3,5(10)-triene-9,17-dione:oxygen 4,5-oxidoreductase (decyclizing), EC 1.13.11.25
   H(+) + 3-Hydroxy-5,9,17-trioxo-4,5:9,10-disecoandrosta-1(10),2-dien-4-oate ⇌ 3,4-dihydroxy-9,10-secoandrosta-1,3,5(10)-triene-9,17-dione + dioxygen  (intracellular)
   KEGG R04597

3. 3-hydroxy-9,10-secoandrosta-1,3,5(10)-triene-9,17-dione,FMNH2:oxygen oxidoreductase, EC 1.14.14.12
   H(+) + H2O + 3,4-dihydroxy-9,10-secoandrosta-1,3,5(10)-triene-9,17-dione + flavin mononucleotide ⇌ FMNH2 + dioxygen + 3-hydroxy-9,10-secoandrosta-1,3,5(10)-triene-9,17-dione  (intracellular)
   KEGG R09819

4. R09885
   3-hydroxy-9,10-secoandrosta-1,3,5(10)-triene-9,17-dione ⇌ 9alpha-hydroxyandrosta-1,4-diene-3,17-dione  (intracellular)
   KEGG R09885

5. androsta-1,4-diene-3,17-dione,NADH:oxygen oxidoreductase (9alpha-hydroxylating), EC 1.14.13.142
   H2O + 9alpha-hydroxyandrosta-1,4-diene-3,17-dione + NAD(+) ⇌ H(+) + NADH(2-) + androsta-1,4-diene-3,17-dione + dioxygen  (intracellular)
   Genes: MetaCyc_GHFA_1941_MONOMER
   KEGG R09860

6. androstenedione:acceptor Delta1-oxidoreductase, EC 1.3.99.4
   androstenedione + an oxidized electron acceptor ⇌ AH2 + androsta-1,4-diene-3,17-dione  (intracellular)
   KEGG R09884

Subsystem: Steroid degradation